# Cardiolipin Biosynthesis CL(11:0/i-16:0/17:0/19:0) (SMP0614974)

Organism: Rattus norvegicus
Category: Metabolite Pathway / Metabolic
Propagated by homology from SMP0188171

## Description
Cardiolipin (CL) is an important component of the inner mitochondrial membrane where it constitutes about 20% of the total lipid composition. It is essential for the optimal function of numerous enzymes that are involved in mitochondrial energy metabolism (Wikipedia). Cardiolipin biosynthesis occurs mainly in the mitochondria, but there also exists an alternative synthesis route for CDP-diacylglycerol that takes place in the endoplasmic reticulum. This second route may supplement this pathway. All membrane-localized enzymes are coloured dark green in the image. First, dihydroxyacetone phosphate (or glycerone phosphate) from glycolysis is used by the cytosolic enzyme glycerol-3-phosphate dehydrogenase [NAD(+)] to synthesize sn-glycerol 3-phosphate. Second, the mitochondrial outer membrane enzyme glycerol-3-phosphate acyltransferase esterifies an acyl-group to the sn-1 position of sn-glycerol 3-phosphate to form 1-acyl-sn-glycerol 3-phosphate (lysophosphatidic acid or LPA). Third, the enzyme 1-acyl-sn-glycerol-3-phosphate acyltransferase converts LPA into phosphatidic acid (PA or 1,2-diacyl-sn-glycerol 3-phosphate) by esterifying an acyl-group to the sn-2 position of the glycerol backbone. PA is then transferred to the inner mitochondrial membrane to continue cardiolipin synthesis. Fourth, magnesium-dependent phosphatidate cytidylyltransferase catalyzes the conversion of PA into CDP-diacylglycerol. Fifth, CDP-diacylglycerol--glycerol-3-phosphate 3-phosphatidyltransferase synthesizes phosphatidylglycerophosphate (PGP). Sixth, phosphatidylglycerophosphatase and protein-tyrosine phosphatase dephosphorylates PGP to form phosphatidylglycerol (PG). Last, cardiolipin synthase catalyzes the synthesis of cardiolipin by transferring a phosphatidyl group from a second CDP-diacylglycerol to PG. It requires a divalent metal cation cofactor.

## References
PMID 15057822, PMID 22673903, PMID 15489334, PMID 15632090